Pentose phosphate pathway in Enterococcus faecium DO
Subsystem of Path2Models BMID000000142785, a genome-scale metabolic model of Enterococcus faecium DO. It holds 31 reactions and 51 genes.
The model assigns no subsystems; reactions are grouped by the KEGG pathway of their KEGG reaction, so a group may be only a fragment of its pathway. Arrows are two-way because the pipeline did not curate directions.

1. D-fructose-1,6-bisphosphate D-glyceraldehyde-3-phosphate-lyase (glycerone-phosphate-forming), EC 4.1.2.13
   D-fructofuranose 1,6-bisphosphate(4-) ⇌ D-glyceraldehyde 3-phosphate + glycerone phosphate  (intracellular)
   Genes: HMPREF0351_10367 or HMPREF0351_10721 or HMPREF0351_10727 or MetaCyc_GAK_2920_MONOMER or MetaCyc_GAK_2740_MONOMER or MetaCyc_GAK_1307_MONOMER

2. 2-dehydro-3-deoxy-D-gluconate-6-phosphate D-glyceraldehyde-3-phosphate-lyase, EC 4.1.2.-, 4.1.2.14
   pyruvate + D-glyceraldehyde 3-phosphate ⇌ 2-dehydro-3-deoxy-6-phosphonato-D-gluconate(3-)  (intracellular)
   Genes: HMPREF0351_10218 or MetaCyc_GAK_70_MONOMER

3. ATP:2-dehydro-3-deoxy-D-gluconate 6-phosphotransferase, EC 2.7.1.45
   H(+) + 2-dehydro-3-deoxy-6-phosphonato-D-gluconate(3-) + ADP ⇌ ATP + 2-dehydro-3-deoxy-D-gluconate  (intracellular)
   Genes: HMPREF0351_10219 or MetaCyc_GAK_69_MONOMER

4. 6-Phospho-D-gluconate hydro-lyase(2-dehydro-3-deoxy-6-phospho-D-gluconate-forming), EC 4.2.1.12
   H2O + 2-dehydro-3-deoxy-6-phosphonato-D-gluconate(3-) ⇌ 6-phosphonatooxy-D-gluconate  (intracellular)

5. 6-phospho-D-gluconate:NADP+ 2-oxidoreductase (decarboxylating), EC 1.1.1.-, 1.1.1.44
   CO(2) + D-ribulose 5-phosphate(2-) + NADPH ⇌ 6-phosphonatooxy-D-gluconate + NADP(+)  (intracellular)
   Genes: HMPREF0351_11006 or HMPREF0351_11513 or MetaCyc_GAK_2552_MONOMER or MetaCyc_GAK_740_MONOMER

6. 6-Phospho-D-glucono-1,5-lactone lactonohydrolase, EC 3.1.1.31
   H2O + 6-O-phosphono-D-glucono-1,5-lactone ⇌ H(+) + 6-phosphonatooxy-D-gluconate  (intracellular)
   Genes: HMPREF0351_12327 or MetaCyc_GAK_429_MONOMER

7. ATP:D-Gluconate 6-phosphotransferase, EC 2.7.1.12
   H(+) + 6-phosphonatooxy-D-gluconate + ADP ⇌ ATP + D-gluconate  (intracellular)
   Genes: HMPREF0351_12651 or MetaCyc_GAK_65_MONOMER

8. D-Glucono-1,5-lactone lactonohydrolase, EC 3.1.1.17
   H2O + D-glucono-1,5-lactone ⇌ H(+) + D-gluconate  (intracellular)

9. D-glucose-6-phosphate:NADP+ 1-oxidoreductase, EC 1.1.1.49
   H(+) + 6-O-phosphono-D-glucono-1,5-lactone + NADPH ⇌ NADP(+) + beta-D-glucose 6-phosphate(2-)  (intracellular)
   Genes: HMPREF0351_10803 or MetaCyc_GAK_429_MONOMER

10. alpha-D-Glucose 6-phosphate ketol-isomerase, EC 5.1.3.15, 5.3.1.9
   alpha-D-glucose 6-phosphate(2-) ⇌ beta-D-glucose 6-phosphate(2-)  (intracellular)
   Genes: HMPREF0351_11738

11. beta-D-Glucose:NADP+ 1-oxoreductase, EC 1.1.1.119, 1.1.1.47
   H(+) + D-glucono-1,5-lactone + NADPH ⇌ beta-D-glucose + NADP(+)  (intracellular)
   Genes: HMPREF0351_11664 or MetaCyc_GAK_1152_MONOMER

12. beta-D-Glucose:NAD+ 1-oxoreductase, EC 1.1.1.118, 1.1.1.47
   H(+) + NADH(2-) + D-glucono-1,5-lactone ⇌ beta-D-glucose + NAD(+)  (intracellular)
   Genes: HMPREF0351_11664

13. beta-D-Glucose:oxygen 1-oxidoreductase, EC 1.1.3.4, 1.1.3.5
   beta-D-glucose + dioxygen ⇌ hydrogen peroxide + D-glucono-1,5-lactone  (intracellular)
   Genes: HMPREF0351_11664

14. D-glyceraldehyde 3-phosphate:NADP+ oxidoreductase, EC 1.2.1.9
   H2O + NADP(+) + D-glyceraldehyde 3-phosphate ⇌ 2 H(+) + 3-phospho-D-glycerate + NADPH  (intracellular)
   Genes: MetaCyc_GAK_2963_MONOMER or MetaCyc_GAK_2878_MONOMER or MetaCyc_GAK_520_MONOMER

15. 2-deoxy-D-ribose-5-phosphate acetaldehyde-lyase (D-glyceraldehyde-3-phosphate-forming), EC 4.1.2.4
   D-glyceraldehyde 3-phosphate + acetaldehyde ⇌ 2-deoxy-D-ribofuranose 5-phosphate(2-)  (intracellular)
   Genes: HMPREF0351_10039 or MetaCyc_GAK_680_MONOMER

16. R02750, EC 2.7.1.15
   H(+) + 2-deoxy-D-ribofuranose 5-phosphate(2-) + ADP ⇌ ATP + Deoxyribose  (intracellular)
   Genes: HMPREF0351_10452

17. 2-deoxy-D-ribose 1-phosphate 1,5-phosphomutase, EC 5.4.2.7
   2-deoxy-alpha-D-ribose 1-phosphate(2-) ⇌ 2-deoxy-D-ribofuranose 5-phosphate(2-)  (intracellular)
   Genes: HMPREF0351_10045 or MetaCyc_GAK_674_MONOMER

18. Sedoheptulose-7-phosphate:D-glyceraldehyde-3-phosphate glycolaldehyde transferase, EC 2.2.1.1
   sedoheptulose 7-phosphate(2-) + D-glyceraldehyde 3-phosphate ⇌ D-xylulose 5-phosphate(2-) + D-ribose 5-phosphate  (intracellular)
   Genes: HMPREF0351_11311 or MetaCyc_GAK_2394_MONOMER

19. ATP:D-ribose-5-phosphate diphosphotransferase, EC 2.7.6.1
   H(+) + AMP + 5-phosphoribosyl diphosphate ⇌ ATP + D-ribose 5-phosphate  (intracellular)
   Genes: HMPREF0351_10551 or HMPREF0351_12579 or MetaCyc_GAK_832_MONOMER or MetaCyc_GAK_2104_MONOMER

20. D-Ribose 1,5-phosphomutase, EC 5.4.2.2, 5.4.2.7
   alpha-D-ribose 1-phosphate(2-) ⇌ D-ribose 5-phosphate  (intracellular)
   Genes: HMPREF0351_10045 or HMPREF0351_11939 or HMPREF0351_11988 or MetaCyc_GAK_674_MONOMER

21. ATP:D-ribose 5-phosphotransferase, EC 2.7.1.15
   H(+) + ADP + D-ribose 5-phosphate ⇌ ATP + beta-D-ribose  (intracellular)
   Genes: HMPREF0351_10452

22. D-ribose-5-phosphate aldose-ketose-isomerase, EC 5.3.1.20, 5.3.1.6
   D-ribulose 5-phosphate(2-) ⇌ D-ribose 5-phosphate  (intracellular)
   Genes: HMPREF0351_10051 or MetaCyc_GAK_1764_MONOMER

23. D-Ribulose-5-phosphate 3-epimerase, EC 5.1.3.1
   D-xylulose 5-phosphate(2-) ⇌ D-ribulose 5-phosphate(2-)  (intracellular)
   Genes: HMPREF0351_12563 or MetaCyc_GAK_1673_MONOMER

24. D-Fructose 6-phosphate:D-glyceraldehyde-3-phosphate glycolaldehyde transferase, EC 2.2.1.1
   D-xylulose 5-phosphate(2-) + D-erythrose 4-phosphate(2-) ⇌ D-glyceraldehyde 3-phosphate + beta-D-fructofuranose 6-phosphate(2-)  (intracellular)
   Genes: HMPREF0351_11311 or MetaCyc_GAK_2394_MONOMER

25. D-Xylulose 5-phosphate D-glyceraldehyde-3-phosphate-lyase (adding phosphate; acetyl-phosphate-forming), EC 4.1.2.22, 4.1.2.9
   H2O + acetyl phosphate(2-) + D-glyceraldehyde 3-phosphate ⇌ D-xylulose 5-phosphate(2-) + phosphate  (intracellular)
   Genes: MetaCyc_GAK_1631_MONOMER or MetaCyc_GAK_1632_MONOMER

26. sedoheptulose-7-phosphate:D-glyceraldehyde-3-phosphate glyceronetransferase, EC 2.2.1.2
   D-erythrose 4-phosphate(2-) + beta-D-fructofuranose 6-phosphate(2-) ⇌ sedoheptulose 7-phosphate(2-) + D-glyceraldehyde 3-phosphate  (intracellular)

27. ATP:D-fructose-6-phosphate 1-phosphotransferase, EC 2.7.1.11
   H(+) + D-fructofuranose 1,6-bisphosphate(4-) + ADP ⇌ ATP + beta-D-fructofuranose 6-phosphate(2-)  (intracellular)
   Genes: HMPREF0351_11001 or HMPREF0351_12098 or MetaCyc_GAK_735_MONOMER

28. D-Fructose-1,6-bisphosphate 1-phosphohydrolase, EC 3.1.3.11
   H2O + D-fructofuranose 1,6-bisphosphate(4-) ⇌ beta-D-fructofuranose 6-phosphate(2-) + phosphate  (intracellular)
   Genes: HMPREF0351_12098 or HMPREF0351_11001 or MetaCyc_GAK_1103_MONOMER

29. alpha-D-Glucose 6-phosphate ketol-isomerase, EC 5.3.1.9
   beta-D-fructofuranose 6-phosphate(2-) ⇌ alpha-D-glucose 6-phosphate(2-)  (intracellular)
   Genes: HMPREF0351_11738 or MetaCyc_GAK_1284_MONOMER

30. ADP:D-fructose-6-phosphate 1-phosphotransferase, EC 2.7.1.146
   H(+) + AMP + D-fructofuranose 1,6-bisphosphate(4-) ⇌ ADP + beta-D-fructofuranose 6-phosphate(2-)  (intracellular)
   Genes: HMPREF0351_11001 or HMPREF0351_12098

31. ATP:(R)-glycerate 2-phosphotransferase, EC 2.7.1.165, 2.7.1.31
   H(+) + 2-phospho-D-glycerate + ADP ⇌ D-glycerate + ATP  (intracellular)
   Genes: MetaCyc_GAK_1403_MONOMER or MetaCyc_GAK_61_MONOMER